A KEGG organism pathway
Organism: Pseudomonas sp. ML2-2023-6 (Prokaryotes > Bacteria > other Gammaproteobacteria > Pseudomonas)
Genes are placed on KEGG's reference pathway by orthology. The organism may not use every step.
Only part of this genome's gene assignments is listed here.

[Reactions]
- Acetyl-CoA => Malonyl-CoA. ATP + Acetyl-CoA + HCO3- <=> ADP + Orthophosphate + Malonyl-CoA (R00742, EC 6.4.1.2). Catalysed by acetyl-CoA carboxylase, biotin carboxylase subunit: accC (V6L79_00340); acetyl-CoA carboxylase carboxyl transferase subunit beta: accD (V6L79_13090); acetyl-CoA carboxylase biotin carboxyl carrier protein: accB (V6L79_00335).
- Succinate <=> Fumarate. Quinone + Succinate <=> Hydroquinone + Fumarate (R02164, EC 1.3.5.1). Catalysed by succinate dehydrogenase flavoprotein subunit: sdhA (V6L79_11260); succinate dehydrogenase cytochrome b subunit: sdhC (V6L79_09805), sdhC (V6L79_11250); succinate dehydrogenase membrane anchor subunit: sdhD (V6L79_11255).
- Fumarate <=> (S)-Malate. (S)-Malate <=> Fumarate + H2O (R01082, EC 4.2.1.2). Catalysed by fumarate hydratase, class I: V6L79_21005.
- Phosphoenolpyruvate => Oxaloacetate. Orthophosphate + Oxaloacetate <=> H2O + Phosphoenolpyruvate + CO2 (R00345, EC 4.1.1.31). Catalysed by phosphoenolpyruvate carboxylase: ppc (V6L79_22545).
- Pyruvate => Oxaloacetate. ATP + Pyruvate + HCO3- <=> ADP + Orthophosphate + Oxaloacetate (R00344, EC 6.4.1.1). Catalysed by pyruvate carboxylase subunit B: oadA (V6L79_02750).
- Succinate => Succinyl-CoA. ATP + Succinate + CoA <=> ADP + Orthophosphate + Succinyl-CoA (R00405, EC 6.2.1.5). Catalysed by succinyl-CoA synthetase alpha subunit: sucD (V6L79_11290); succinyl-CoA synthetase beta subunit: sucC (V6L79_11285).
- Isocitrate => cis-Aconitate. Isocitrate <=> cis-Aconitate + H2O (R01900, EC 4.2.1.3). Catalysed by aconitate hydratase 2 / 2-methylisocitrate dehydratase: acnB (V6L79_20565); aconitate hydratase A / 2-methylisocitrate dehydratase: acnA (V6L79_12000).
- cis-Aconitate => Citrate. Citrate <=> cis-Aconitate + H2O (R01325, EC 4.2.1.3). Catalysed by aconitate hydratase 2 / 2-methylisocitrate dehydratase: acnB; aconitate hydratase A / 2-methylisocitrate dehydratase: acnA.
- 10-Formyltetrahydrofolate => 5,10-Methenyltetrahydrofolate. 5,10-Methenyltetrahydrofolate + H2O <=> 10-Formyltetrahydrofolate + H+ (R01655, EC 3.5.4.9). Catalysed by methylenetetrahydrofolate dehydrogenase (NADP+) / methenyltetrahydrofolate cyclohydrolase: folD (V6L79_20505).
- 5,10-Methenyltetrahydrofolate => 5,10-Methylenetetrahydrofolate. 5,10-Methylenetetrahydrofolate + NADP+ <=> 5,10-Methenyltetrahydrofolate + NADPH (R01220, EC 1.5.1.5). Catalysed by methylenetetrahydrofolate dehydrogenase (NADP+) / methenyltetrahydrofolate cyclohydrolase: folD.
- 5,10-Methylenetetrahydrofolate => 5-Methyltetrahydrofolate. 5-Methyltetrahydrofolate + NAD+ <=> 5,10-Methylenetetrahydrofolate + NADH + H+ (R07168, EC 1.5.1.54). Catalysed by methylenetetrahydrofolate reductase (NADH): metF (V6L79_04680).
- Acetyl-CoA <=> Acetyl phosphate. Acetyl-CoA + Orthophosphate <=> CoA + Acetyl phosphate (R00230, EC 2.3.1.8). Catalysed by phosphate acetyltransferase: pta (V6L79_23290).

Name of this pathway: Carbon fixation pathways in prokaryotes - Pseudomonas sp. ML2-2023-6
KEGG pathway psmz00720
Class: Metabolism > Energy metabolism
